Glyoxylate and dicarboxylate metabolism in Enterococcus faecium UAA911
Subsystem of AGORA2 Enterococcus faecium UAA911, a genome-scale metabolic model of Enterococcus faecium UAA911, version 2.01. It holds 3 reactions and 2 genes.

- proton + (S)-lactaldehyde + Nicotinamide adenine dinucleotide - reduced <=> (S)-propane-1,2-diol + Nicotinamide adenine dinucleotide in the cytosol. lacaldehyde reductase (S-propane-1,2-diol forming) (EC 1.1.1.77), encoded by SMQ_RS04540. Rhea 15936; KEGG R02258; MetaNetX MNXR95714.
- 2-Hydroxy-3-oxopropanoate + proton + Nicotinamide adenine dinucleotide - reduced => D-glycerate + Nicotinamide adenine dinucleotide in the cytosol. tartronate semialdehyde reductase irreversible, encoded by SMQ_RS16015.
- 2-Hydroxy-3-oxopropanoate + proton + Nicotinamide adenine dinucleotide phosphate - reduced <=> D-glycerate + Nicotinamide adenine dinucleotide phosphate in the cytosol. tartronate semialdehyde reductase, NADP (EC 1.1.1.60), encoded by SMQ_RS16015. MetaNetX MNXR6034.